ModelinRefCondition_sl2a6o_c (bgoli/cbmpy-dev): Ubiquinone and other pterpenoids biosynthesis
Organism: an organism or community that the file does not name
7 reactions.
The model file names no subsystems; reactions are grouped by the subsystem or pathway that their identifiers have in BiGG, VMH, KEGG or MetaCyc, so a group may be only a fragment of its pathway.

- 2 Oxidized ferredoxin + Phytyl diphosphate + 1,4-Dihydroxy-2-naphthoate => H+ + CO2 + Diphosphate + 2 Reduced ferredoxin + Demethylphylloquinone in the cytosol. 1,4-dihydroxy-2-naphthoate phytyltransferase, no gene assigned.
- H+ + Homogentisate + Phytyl diphosphate => CO2 + Diphosphate + 2-Methyl-6-phytylquinol in the cytosol. homogenitisate phytyltransferase (EC 2.5.1.115), no gene assigned.
- 2-Methyl-6-phytylquinol => delta-Tocopherol in the cytosol. tocopherol cyclase (d) (EC 5.5.1.24), no gene assigned.
- S-Adenosyl-L-methionine + delta-Tocopherol <=> H+ + S-Adenosyl-L-homocysteine + beta-Tocopherol in the cytosol. tocopherol O-methyltransferase(2) (EC 2.1.1.95), no gene assigned.
- S-Adenosyl-L-methionine + 2-Methyl-6-phytylquinol <=> H+ + S-Adenosyl-L-homocysteine + 2,3-Dimethyl-5-phytylquinol in the cytosol. 2-methyl-6-phytylbenzoquinone methyltransferase (EC 2.1.1.295), no gene assigned.
- 2,3-Dimethyl-5-phytylquinol <=> gamma-Tocopherol in the cytosol. tocopherol cyclase (g) (EC 5.5.1.24), no gene assigned.
- S-Adenosyl-L-methionine + gamma-Tocopherol <=> H+ + S-Adenosyl-L-homocysteine + alpha-Tocopherol in the cytosol. tocopherol O-methyltransferase (EC 2.1.1.95), no gene assigned.